Result_T_maritima_iTZ479 (ankueken/SCC): Spermidine Biosynthesis
Organism: Thermotoga maritima MSB8
3 reactions and 2 genes.

- H+ + Ornithine → CO2 + Putrescine in the cytosol. Ornithine Decarboxylase (EC 4.1.1.17), encoded by TM_1873.
- S-Adenosylmethioninamine + Putrescine → 5-Methylthioadenosine + H+ + Spermidine in the cytosol. spermidine synthase (EC 2.5.1.16), encoded by TM_0654.
- S-Adenosylmethioninamine + Spermidine → 5-Methylthioadenosine + H+ + Spermine in the cytosol. spermine synthase (EC 2.5.1.16, 2.5.1.22), no gene assigned.

Genes: TM_1873, TM_0654